Cardiolipin Biosynthesis CL(i-13:0/i-13:0/i-12:0/i-22:0) (SMP0057330, PW058251)

Organism: Homo sapiens
Category: Disease

Description:
Cardiolipin (CL) is an important component of the inner mitochondrial membrane where it constitutes about 20% of the total lipid composition. It is essential for the optimal function of numerous enzymes that are involved in mitochondrial energy metabolism. (Wikipedia) Cardiolipin biosynthesis occurs mainly in the mitochondria, but there also exists an alternative synthesis route for CDP-diacylglycerol that takes place in the endoplasmic reticulum. This second route may supplement this pathway. All membrane-localized enzymes are coloured dark green in the image. First, dihydroxyacetone phosphate (or glycerone phosphate) from glycolysis is used by the cytosolic enzyme glycerol-3-phosphate dehydrogenase [NAD(+)] to synthesize sn-glycerol 3-phosphate. Second, the mitochondrial outer membrane enzyme glycerol-3-phosphate acyltransferase esterifies an acyl-group to the sn-1 position of sn-glycerol 3-phosphate to form 1-acyl-sn-glycerol 3-phosphate (lysophosphatidic acid or LPA). Third, the enzyme 1-acyl-sn-glycerol-3-phosphate acyltransferase converts LPA into phosphatidic acid (PA or 1,2-diacyl-sn-glycerol 3-phosphate) by esterifying an acyl-group to the sn-2 position of the glycerol backbone. PA is then transferred to the inner mitochondrial membrane to continue cardiolipin synthesis. Fourth, magnesium-dependent phosphatidate cytidylyltransferase catalyzes the conversion of PA into CDP-diacylglycerol. Fifth, CDP-diacylglycerol--glycerol-3-phosphate 3-phosphatidyltransferase synthesizes phosphatidylglycerophosphate (PGP). Sixth, phosphatidylglycerophosphatase and protein-tyrosine phosphatase dephosphorylates PGP to form phosphatidylglycerol (PG). Last, cardiolipin synthase catalyzes the synthesis of cardiolipin by transferring a phosphatidyl group from a second CDP-diacylglycerol to PG. It requires a divalent metal cation cofactor. Newly synthesized cardiolipins undergo remodeling, a process carried out by the enzyme tafazzin. A mutated tafazzin gene disrupts this post-synthetic remodeling and causes Barth syndrome (BTHS), an X-linked human disease (PMID: 16973164). BTHS patients seem to lack acyl specificity and consequently, many potential cardiolipin species can exist (PMID: 16226238).

Reactions:
1. NADH + Dihydroxyacetone phosphate + Hydrogen Ion => NAD + Glycerol 3-phosphate; catalysed by Glycerol-3-phosphate dehydrogenase [NAD(+)], cytoplasmic (GPD1)
2. Isotridecanoyl-CoA + Glycerol 3-phosphate => Coenzyme A + LPA(i-13:0/0:0); catalysed by Glycerol-3-phosphate acyltransferase 1, mitochondrial (GPAM)
3. LPA(i-13:0/0:0) + Isotridecanoyl-CoA => Coenzyme A + PA(i-13:0/i-13:0); catalysed by 1-acyl-sn-glycerol-3-phosphate acyltransferase epsilon (AGPAT5)
4. Cytidine triphosphate + PA(i-13:0/i-13:0) => CDP-DG(i-13:0/i-13:0) + Pyrophosphate; catalysed by Phosphatidate cytidylyltransferase 2 (CDS2); EC 2.7.7.41
5. CDP-DG(i-13:0/i-13:0) + Glycerol 3-phosphate => Cytidine monophosphate + PGP(i-13:0/i-13:0); catalysed by CDP-diacylglycerol--glycerol-3-phosphate 3-phosphatidyltransferase, mitochondrial (PGS1); EC 2.7.8.5
6. Water + PGP(i-13:0/i-13:0) => Phosphate + PG(i-13:0/i-13:0); catalysed by Phosphatidylglycerophosphatase and protein-tyrosine phosphatase 1 (PTPMT1)
7. CDP-DG(i-12:0/i-22:0) + PG(i-13:0/i-13:0) => Cytidine monophosphate + CL(i-13:0/i-13:0/i-12:0/i-22:0); catalysed by Cardiolipin synthase (CRLS1)

Linked pathways:
Glycolysis via Dihydroxyacetone phosphate

Proteins:
Phosphatidate cytidylyltransferase 2 (CDS2, O95674); Cardiolipin synthase (CRLS1, Q9UJA2); CDP-diacylglycerol--glycerol-3-phosphate 3-phosphatidyltransferase, mitochondrial (PGS1, Q32NB8); Glycerol-3-phosphate acyltransferase 1, mitochondrial (GPAM, Q9HCL2); Glycerol-3-phosphate dehydrogenase [NAD(+)], cytoplasmic (GPD1, P21695); Phosphatidylglycerophosphatase and protein-tyrosine phosphatase 1 (PTPMT1, Q8WUK0); 1-acyl-sn-glycerol-3-phosphate acyltransferase epsilon (AGPAT5, Q9NUQ2)

Metabolites:
CDP-DG(i-12:0/i-22:0); CDP-DG(i-13:0/i-13:0); CL(i-13:0/i-13:0/i-12:0/i-22:0); Coenzyme A; Cytidine monophosphate; Cytidine triphosphate; Dihydroxyacetone phosphate; Glycerol 3-phosphate; Hydrogen Ion; Isotridecanoyl-CoA; LPA(i-13:0/0:0); NAD; NADH; PA(i-13:0/i-13:0); PG(i-13:0/i-13:0); PGP(i-13:0/i-13:0); Phosphate; Pyrophosphate; Water

References:
PMID 16678169, PMID 21173190, PMID 22409430, PMID 18238778, PMID 16460752, PMID 24549054, PMID 7772607, PMID 14702039, PMID 17974005